Fatty acid biosynthesis - Sphingomonas sp. gentR
KEGG pathway spge00061
Organism: Sphingomonas sp. gentR
Projected from a reference pathway through KEGG orthologs, so not all of it need apply to this organism.
Only part of this genome's gene assignments is listed here.
Class: Metabolism > Lipid metabolism

## Reactions
* Acetyl-[acyl-carrier protein] + Malonyl-[acyl-carrier protein] => Acetoacetyl-[acp]. Acetyl-[acyl-carrier protein] + Malonyl-[acyl-carrier protein] <=> Acetoacetyl-[acp] + CO2 + Acyl-carrier protein (R04355, EC 2.3.1.179). Catalysed by 3-oxoacyl-[acyl-carrier-protein] synthase II: fabF (V3I01_09375).
* But-2-enoyl-[acyl-carrier protein] <=> Butyryl-[acp]. Butyryl-[acp] + NAD+ <=> But-2-enoyl-[acyl-carrier protein] + NADH + H+ (R04429, EC 1.3.1.9). Catalysed by enoyl-[acyl-carrier protein] reductase I: fabI (V3I01_01640).
* But-2-enoyl-[acyl-carrier protein] <=> Butyryl-[acp]. Butyryl-[acp] + NADP+ <=> But-2-enoyl-[acyl-carrier protein] + NADPH + H+ (R04430, EC 1.3.1.10). Catalysed by enoyl-[acyl-carrier protein] reductase I: fabI.
* Butyryl-[acp] + Malonyl-[acyl-carrier protein] => 3-Oxohexanoyl-[acp]. Butyryl-[acp] + Malonyl-[acyl-carrier protein] <=> 3-Oxohexanoyl-[acp] + CO2 + Acyl-carrier protein (R04952, EC 2.3.1.179). Catalysed by 3-oxoacyl-[acyl-carrier-protein] synthase II: fabF.
* trans-Hex-2-enoyl-[acp] <=> Hexanoyl-[acp]. Hexanoyl-[acp] + NAD+ <=> trans-Hex-2-enoyl-[acp] + NADH + H+ (R04955, EC 1.3.1.9). Catalysed by enoyl-[acyl-carrier protein] reductase I: fabI.
* trans-Hex-2-enoyl-[acp] <=> Hexanoyl-[acp]. Hexanoyl-[acp] + NADP+ <=> trans-Hex-2-enoyl-[acp] + NADPH + H+ (R04956, EC 1.3.1.10). Catalysed by enoyl-[acyl-carrier protein] reductase I: fabI.
* Hexanoyl-[acp] + Malonyl-[acyl-carrier protein] => 3-Oxooctanoyl-[acp]. Hexanoyl-[acp] + Malonyl-[acyl-carrier protein] <=> 3-Oxooctanoyl-[acp] + CO2 + Acyl-carrier protein (R04957, EC 2.3.1.179). Catalysed by 3-oxoacyl-[acyl-carrier-protein] synthase II: fabF.
* trans-Oct-2-enoyl-[acp] <=> Octanoyl-[acp]. Octanoyl-[acp] + NAD+ <=> trans-Oct-2-enoyl-[acp] + NADH + H+ (R04958, EC 1.3.1.9). Catalysed by enoyl-[acyl-carrier protein] reductase I: fabI.
* trans-Oct-2-enoyl-[acp] <=> Octanoyl-[acp]. Octanoyl-[acp] + NADP+ <=> trans-Oct-2-enoyl-[acp] + NADPH + H+ (R04959, EC 1.3.1.10). Catalysed by enoyl-[acyl-carrier protein] reductase I: fabI.
* Octanoyl-[acp] + Malonyl-[acyl-carrier protein] => 3-Oxodecanoyl-[acp]. Octanoyl-[acp] + Malonyl-[acyl-carrier protein] <=> 3-Oxodecanoyl-[acp] + CO2 + Acyl-carrier protein (R04960, EC 2.3.1.179). Catalysed by 3-oxoacyl-[acyl-carrier-protein] synthase II: fabF.
* trans-Dec-2-enoyl-[acp] <=> Decanoyl-[acp]. Decanoyl-[acp] + NAD+ <=> trans-Dec-2-enoyl-[acp] + NADH + H+ (R04961, EC 1.3.1.9). Catalysed by enoyl-[acyl-carrier protein] reductase I: fabI.
* trans-Dec-2-enoyl-[acp] <=> Decanoyl-[acp]. Decanoyl-[acp] + NADP+ <=> trans-Dec-2-enoyl-[acp] + NADPH + H+ (R04962, EC 1.3.1.10). Catalysed by enoyl-[acyl-carrier protein] reductase I: fabI.
* Decanoyl-[acp] + Malonyl-[acyl-carrier protein] => 3-Oxododecanoyl-[acp]. Decanoyl-[acp] + Malonyl-[acyl-carrier protein] <=> 3-Oxododecanoyl-[acp] + CO2 + Acyl-carrier protein (R04963, EC 2.3.1.179). Catalysed by 3-oxoacyl-[acyl-carrier-protein] synthase II: fabF.
* trans-Dodec-2-enoyl-[acp] <=> Dodecanoyl-[acyl-carrier protein]. Dodecanoyl-[acyl-carrier protein] + NAD+ <=> trans-Dodec-2-enoyl-[acp] + NADH + H+ (R04724, EC 1.3.1.9). Catalysed by enoyl-[acyl-carrier protein] reductase I: fabI.
* trans-Dodec-2-enoyl-[acp] <=> Dodecanoyl-[acyl-carrier protein]. Dodecanoyl-[acyl-carrier protein] + NADP+ <=> trans-Dodec-2-enoyl-[acp] + NADPH + H+ (R04725, EC 1.3.1.10). Catalysed by enoyl-[acyl-carrier protein] reductase I: fabI.
* Dodecanoyl-[acyl-carrier protein] + Malonyl-[acyl-carrier protein] => 3-Oxotetradecanoyl-[acp]. Dodecanoyl-[acyl-carrier protein] + Malonyl-[acyl-carrier protein] <=> 3-Oxotetradecanoyl-[acp] + CO2 + Acyl-carrier protein (R04726, EC 2.3.1.179). Catalysed by 3-oxoacyl-[acyl-carrier-protein] synthase II: fabF.
* trans-Tetradec-2-enoyl-[acp] <=> Tetradecanoyl-[acp]. Tetradecanoyl-[acp] + NAD+ <=> trans-Tetradec-2-enoyl-[acp] + NADH + H+ (R04966, EC 1.3.1.9). Catalysed by enoyl-[acyl-carrier protein] reductase I: fabI.
* trans-Tetradec-2-enoyl-[acp] <=> Tetradecanoyl-[acp]. Tetradecanoyl-[acp] + NADP+ <=> trans-Tetradec-2-enoyl-[acp] + NADPH + H+ (R04967, EC 1.3.1.10). Catalysed by enoyl-[acyl-carrier protein] reductase I: fabI.
* Tetradecanoyl-[acp] + Malonyl-[acyl-carrier protein] => 3-Oxohexadecanoyl-[acp]. Tetradecanoyl-[acp] + Malonyl-[acyl-carrier protein] <=> 3-Oxohexadecanoyl-[acp] + CO2 + Acyl-carrier protein (R04968, EC 2.3.1.179). Catalysed by 3-oxoacyl-[acyl-carrier-protein] synthase II: fabF.
* trans-Hexadec-2-enoyl-[acp] <=> Hexadecanoyl-[acp]. Hexadecanoyl-[acp] + NAD+ <=> trans-Hexadec-2-enoyl-[acp] + NADH + H+ (R04969, EC 1.3.1.9). Catalysed by enoyl-[acyl-carrier protein] reductase I: fabI.
* trans-Hexadec-2-enoyl-[acp] <=> Hexadecanoyl-[acp]. Hexadecanoyl-[acp] + NADP+ <=> trans-Hexadec-2-enoyl-[acp] + NADPH + H+ (R04970, EC 1.3.1.10). Catalysed by enoyl-[acyl-carrier protein] reductase I: fabI.
* Acetyl-CoA <=> Malonyl-CoA. ATP + Acetyl-CoA + HCO3- <=> ADP + Orthophosphate + Malonyl-CoA (R00742, EC 6.4.1.2). Catalysed by acetyl-CoA carboxylase, biotin carboxylase subunit: accC (V3I01_04285).
* Acyl-[acyl-carrier protein] + Malonyl-[acyl-carrier protein] => 3-Oxoacyl-[acyl-carrier protein]. Acyl-[acyl-carrier protein] + Malonyl-[acyl-carrier protein] <=> 3-Oxoacyl-[acyl-carrier protein] + CO2 + Acyl-carrier protein (R02768, EC 2.3.1.179). Catalysed by 3-oxoacyl-[acyl-carrier-protein] synthase II: fabF.
* trans-2,3-Dehydroacyl-[acyl-carrier protein] <=> Acyl-[acyl-carrier protein]. Acyl-[acyl-carrier protein] + NAD+ <=> trans-2,3-Dehydroacyl-[acyl-carrier protein] + NADH + H+ (R01403, EC 1.3.1.9). Catalysed by enoyl-[acyl-carrier protein] reductase I: fabI.
* trans-2,3-Dehydroacyl-[acyl-carrier protein] <=> Acyl-[acyl-carrier protein]. Acyl-[acyl-carrier protein] + NADP+ <=> trans-2,3-Dehydroacyl-[acyl-carrier protein] + NADPH + H+ (R01404, EC 1.3.1.10). Catalysed by enoyl-[acyl-carrier protein] reductase I: fabI.
* Hexadecanoyl-[acp] + Malonyl-[acyl-carrier protein] => 3-Oxostearoyl-[acp]. Hexadecanoyl-[acp] + Malonyl-[acyl-carrier protein] <=> 3-Oxostearoyl-[acp] + Acyl-carrier protein + CO2 (R07762, EC 2.3.1.179). Catalysed by 3-oxoacyl-[acyl-carrier-protein] synthase II: fabF.
* (2E)-Octadecenoyl-[acp] <=> Octadecanoyl-[acyl-carrier protein]. (2E)-Octadecenoyl-[acp] + NADH + H+ <=> Octadecanoyl-[acyl-carrier protein] + NAD+ (R07765, EC 1.3.1.9). Catalysed by enoyl-[acyl-carrier protein] reductase I: fabI.
